EMBL GEMs Oceanobacillus caeni HM6: Exchange and demand reactions
Organism: Oceanobacillus caeni HM6
157 reactions.

Boundary reactions, extracellular space, both ways: D-Glucose; H2O; Meso-2,6-Diaminoheptanedioate; 2-Dehydro-D-gluconate; H+; 2-Phosphoglycolate; 3,4-Dihydroxybenzoate; L-Leucine; 3-Methylbutanoic acid; L-alanine-D-glutamate-meso-2,6-diaminoheptanedioate; 4-Hydroxybenzaldehyde; 4-Hydroxybenzoate; L-Alanine; Chloride; L Arabinitol; Acetoacetate; Acetaldehyde; N-Acetyl-D-glucosamine; Acetate; Choline; Phosphate; Riboflavin; Ammonium; Adenine; 2-Oxoglutarate; L-Malate; L-Asparagine; D-Alanine; L-Glutamine; L-Threonine; L-Arginine; Allantoin; Cys-Gly; Maltose; Maltotriose; N-Acetyl-D-glucosamine(anhydrous)N-Acetylmuramic acid; D Arabinose; Fe3+; L-Lysine; Ornithine; L-Phenylalanine; Potassium; L-Proline; Cellobiose; Methanol; Alpha Methyl D glucoside; Beta Methylglucoside; R R 2 3 Butanediol; Butyrate (n-C4:0); Benzaldehyde; Benzoate; Calcium; 1,5-Diaminopentane; Catechol; Magnesium; Mn2+; Co2+; Zinc; Succinate; Formate; Oxalate; CO2; L-Carnitine; Cytosine; Cu2+; Cu+; O2; L-Glutamate; Cytidine; Decanoate (n-C10:0); Deoxycytidine; 2-Dehydro-3-deoxy-D-gluconate; Dimethyl sulfide; Dimethyl sulfoxide; Deoxyribose; D-Galacturonate; Ethanol; H2; Fe2+; D-Fructose; Fumarate; Glycerophosphoglycerol; D-Galactose; Galactitol; D-Gluconate; D Gluconate; D-Glucuronate; Glycerol 3-phosphate; D-Glyceraldehyde; Glycine betaine; Glycolate; Glycerol; Guanine; Hydrogen sulfide; Protoheme; L-Histidine; 4-Hydroxyphenylacetate; Hypoxanthine; Taurine; L-Isoleucine; Myo-Inositol; L-Lactate; D-Malate; Maltoheptaose; D-Mannose; Two linked disacharide pentapeptide murein units (uncrosslinked, middle of chain); Two disacharide linked murein units, pentapeptide crosslinked tetrapeptide (A2pm->D-ala) (middle of chain); Three disacharide linked murein units (pentapeptide crosslinked tetrapeptide (A2pm->D-ala) tetrapeptide corsslinked tetrapeptide (A2pm->D-ala)) (middle of chain); Two disacharide linked murein units, tetrapeptide corsslinked tetrapeptide (A2pm->D-ala) (middle of chain); Three disacharide linked murein units (tetrapeptide crosslinked tetrapeptide (A2pm->D-ala) & tetrapeptide corsslinked tetrapeptide (A2pm->D-ala)) (middle of chain); Two linked disacharide pentapeptide and tetrapeptide murein units (uncrosslinked, middle of chain); Two linked disacharide tetrapeptide murein units (uncrosslinked, middle of chain); Two linked disacharide tetrapeptide and tripeptide murein units (uncrosslinked, middle of chain); Two linked disacharide pentapeptide and tripeptide murein units (uncrosslinked, middle of chain); L-Methionine; L Methionine S oxide; D-Mannitol; Molybdate; Undecaprenyl diphosphate; Methanesulfonate; Nicotinate; Nicotinamide; Nitrite; Nitrate; Nitric oxide; Uridine; Undecaprenyl diphosphate galactose-rhamnose-mannose-abequose-acetyl; Octanoate (n-C8:0); (R)-Pantothenate; Propionate (n-C3:0); Putrescine; Pullulan (n=1200 repeat units, alpha-1,4 and alph-1,6 bounds); Pyruvate; Sulfate; Urate; L-Tryptophan; L-Tyrosine; L-Valine; Spermidine; Urea; D-Ribose; Shikimate; Sulfite; Sulfur; L-tartrate; Thiamin; Thymidine; Toluene; Trehalose; Thiosulfate.

Boundary reactions, extracellular space, both ways: Tetradecenoate (n-C14:1); Undecaprenyl phosphate; Uracil; Xanthine.

Boundary reactions, cytosol, leaves the system: 2-Octaprenyl-6-hydroxyphenol; Bis-molybdopterin guanine dinucleotide; (2R,4S)-2-methyl-2,3,3,4-tetrahydroxytetrahydrofuran.